Glycerophospholipid metabolism in an organism or community that the file does not name
Subsystem of SRR9206431.asm1 (Gibbons-Lab/2021_microbiome_course_data), a genome-scale metabolic model of an organism or community that the file does not name. It holds 105 reactions and 12 genes.
The model file names no subsystems; reactions are grouped by the subsystem or pathway that their identifiers have in BiGG, VMH, KEGG or MetaCyc, so a group may be only a fragment of its pathway.

1. 2-acyl-glycerophospho-ethanolamine acyltransferase (n-C14:0) (2AGPEAT140)
   2-Acyl-sn-glycero-3-phosphoethanolamine (n-C14:0) + ATP + Tetradecanoate (n-C14:0) => AMP + Phosphatidylethanolamine (ditetradecanoyl, n-C14:0) + Diphosphate  (cytosol)
   Genes: k141_46_248 or k141_70_38

2. 2-acyl-glycerophospho-ethanolamine acyltransferase (n-C16:0) (2AGPEAT160), EC 2.3.1.40
   2-Acyl-sn-glycero-3-phosphoethanolamine (n-C16:0) + ATP + Hexadecanoate (n-C16:0) => AMP + Phosphatidylethanolamine (dihexadecanoyl, n-C16:0) + Diphosphate  (cytosol)
   Genes: k141_46_248 or k141_70_38

3. 2-acyl-glycerophospho-ethanolamine acyltransferase (n-C18:0) (2AGPEAT180), EC 2.3.1.40
   2-Acyl-sn-glycero-3-phosphoethanolamine (n-C18:0) + ATP + Octadecanoate (n-C18:0) => AMP + Phosphatidylethanolamine (dioctadecanoyl, n-C18:0) + Diphosphate  (cytosol)
   Genes: k141_46_248 or k141_70_38

4. 2-acyl-glycerophospho-ethanolamine acyltransferase (n-C18:1) (2AGPEAT181)
   2-Acyl-sn-glycero-3-phosphoethanolamine (n-C18:1) + ATP + Octadecenoate (n-C18:1) => AMP + Phosphatidylethanolamine (dioctadec-11-enoyl, n-C18:1) + Diphosphate  (cytosol)
   Genes: k141_46_248 or k141_70_38

5. 2-acyl-glycerophospho-glycerol acyltransferase (n-C16:0) (2AGPGAT160)
   2-Acyl-sn-glycero-3-phosphoglycerol (n-C16:0) + ATP + Hexadecanoate (n-C16:0) => AMP + Phosphatidylglycerol (dihexadecanoyl, n-C16:0) + Diphosphate  (cytosol)
   Genes: k141_46_248 or k141_70_38

6. Cardiolipin synthase (n-C16:0) (CLPNS160)
   2 Phosphatidylglycerol (dihexadecanoyl, n-C16:0) <=> Cardiolipin (tetrahexadecanoyl, n-C16:0) + Glycerol  (cytosol)
   Genes: k141_22_143

7. CLS
   CDP-1,2-dihexadecanoylglycerol + Phosphatidylglycerol (dihexadecanoyl, n-C16:0) <=> Cardiolipin (tetrahexadecanoyl, n-C16:0) + CMP + H+  (cytosol)

8. 2-acyl-glycerophospho-glycerol acyltransferase (n-C18:1) (2AGPGAT181)
   2-Acyl-sn-glycero-3-phosphoglycerol (n-C18:1) + ATP + Octadecenoate (n-C18:1) => AMP + Phosphatidylglycerol (dioctadec-11-enoyl, n-C18:1) + Diphosphate  (cytosol)
   Genes: k141_46_248 or k141_70_38

9. Acyl-(acyl carrier protein):phosphate acyltransferase (C12:0) (ACPPAT120)
   Dodecanoyl-ACP (n-C12:0ACP) + H+ + Phosphate => Acyl carrier protein + Dodecanoly-phosphate (n-C12:0)  (cytosol)
   Genes: k141_79_46

10. Acylphosphatase (C12:0) (APH120)
   Dodecanoly-phosphate (n-C12:0) + H2O => Dodecanoate (n-C12:0) + 2 H+ + Phosphate  (cytosol)

11. 2-acyl-glycerophospho-ethanolamine acyltransferase (n-C12:0) (2AGPEAT120)
   2-Acyl-sn-glycero-3-phosphoethanolamine (n-C12:0) + ATP + Dodecanoate (n-C12:0) => AMP + Phosphatidylethanolamine (didodecanoyl, n-C12:0) + Diphosphate  (cytosol)
   Genes: k141_46_248 or k141_70_38

12. 2-acyl-glycerophospho-glycerol acyltransferase (n-C12:0) (2AGPGAT120)
   2-Acyl-sn-glycero-3-phosphoglycerol (n-C12:0) + ATP + Dodecanoate (n-C12:0) => AMP + Phosphatidylglycerol (didodecanoyl, n-C12:0) + Diphosphate  (cytosol)
   Genes: k141_46_248 or k141_70_38

13. Acyl-(acyl carrier protein):phosphate acyltransferase (C14:1) (ACPPAT141)
   H+ + Phosphate + Cis-tetradec-7-enoyl-[acyl-carrier protein] (n-C14:1) => Acyl carrier protein + Tetradecanoyl-phosphate (n-C14:1)  (cytosol)
   Genes: k141_79_46

14. Acylphosphatase (C14:1) (APH141)
   H2O + Tetradecanoyl-phosphate (n-C14:1) => 2 H+ + Phosphate + Tetradecenoate (n-C14:1)  (cytosol)

15. 2-acyl-glycerophospho-ethanolamine acyltransferase (n-C14:1) (2AGPEAT141)
   2-Acyl-sn-glycero-3-phosphoethanolamine (n-C14:1) + ATP + Tetradecenoate (n-C14:1) => AMP + Phosphatidylethanolamine (ditetradec-7-enoyl, n-C14:1) + Diphosphate  (cytosol)
   Genes: k141_46_248 or k141_70_38

16. 2-acyl-glycerophospho-glycerol acyltransferase (n-C14:1) (2AGPGAT141)
   2-Acyl-sn-glycero-3-phosphoglycerol (n-C14:1) + ATP + Tetradecenoate (n-C14:1) => AMP + Phosphatidylglycerol (ditetradec-7-enoyl, n-C14:1) + Diphosphate  (cytosol)
   Genes: k141_46_248 or k141_70_38

17. Acyl-(acyl carrier protein):phosphate acyltransferase (C16:1) (ACPPAT161)
   H+ + Cis-hexadec-9-enoyl-[acyl-carrier protein] (n-C16:1) + Phosphate => Acyl carrier protein + Hexadecanoyl-phosphate (n-C16:1)  (cytosol)
   Genes: k141_79_46

18. Acylphosphatase (C16:1) (APH161)
   H2O + Hexadecanoyl-phosphate (n-C16:1) => 2 H+ + Hexadecenoate (n-C16:1) + Phosphate  (cytosol)

19. 2-acyl-glycerophospho-ethanolamine acyltransferase (n-C16:1) (2AGPEAT161)
   2-Acyl-sn-glycero-3-phosphoethanolamine (n-C16:1) + ATP + Hexadecenoate (n-C16:1) => AMP + Phosphatidylethanolamine (dihexadec-9enoyl, n-C16:1) + Diphosphate  (cytosol)
   Genes: k141_46_248 or k141_70_38

20. 2-acyl-glycerophospho-glycerol acyltransferase (n-C16:1) (2AGPGAT161)
   2-Acyl-sn-glycero-3-phosphoglycerol (n-C16:1) + ATP + Hexadecenoate (n-C16:1) => AMP + Phosphatidylglycerol (dihexadec-9-enoyl, n-C16:1) + Diphosphate  (cytosol)
   Genes: k141_46_248 or k141_70_38

21. Diacylglycerol kinase (n-C12:0) (DAGK120)
   1,2-Diacyl-sn-glycerol (didodecanoyl, n-C12:0) + ATP => ADP + H+ + 1,2-didodecanoyl-sn-glycerol 3-phosphate  (cytosol)

22. CDP-diacylglycerol synthetase (n-C12:0) (DASYN120), EC 2.7.7.41
   CTP + H+ + 1,2-didodecanoyl-sn-glycerol 3-phosphate => CDP-1,2-didodecanoylglycerol + Diphosphate  (cytosol)
   Genes: k141_22_168

23. Phosphatidylglycerol synthase (n-C12:0) (PGSA120), EC 2.7.8.5
   CDP-1,2-didodecanoylglycerol + Glycerol 3-phosphate => CMP + H+ + Phosphatidylglycerophosphate (didodecanoyl, n-C12:0)  (cytosol)

24. Phosphatidylglycerol phosphate phosphatase (n-C14:0) (PGPP120), EC 3.1.3.27
   H2O + Phosphatidylglycerophosphate (didodecanoyl, n-C12:0) => Phosphatidylglycerol (didodecanoyl, n-C12:0) + Phosphate  (cytosol)
   Genes: k141_7_30

25. Phosphatidylserine syntase (n-C12:0) (PSSA120), EC 2.7.8.8
   CDP-1,2-didodecanoylglycerol + L-Serine => CMP + H+ + Phosphatidylserine (didodecanoyl, n-C12:0)  (cytosol)
   Genes: k141_70_88

26. Phosphatidylserine decarboxylase (n-C12:0) (PSD120), EC 4.1.1.65
   H+ + Phosphatidylserine (didodecanoyl, n-C12:0) => CO2 + Phosphatidylethanolamine (didodecanoyl, n-C12:0)  (cytosol)
   Genes: k141_70_87

27. Diacylglycerol kinase (n-C14:0) (DAGK140)
   1,2-Diacyl-sn-glycerol (ditetradecanoyl, n-C14:0) + ATP => ADP + H+ + 1,2-ditetradecanoyl-sn-glycerol 3-phosphate  (cytosol)

28. CDP-diacylglycerol synthetase (n-C14:0) (DASYN140), EC 2.7.7.41
   CTP + H+ + 1,2-ditetradecanoyl-sn-glycerol 3-phosphate => CDP-1,2-ditetradecanoylglycerol + Diphosphate  (cytosol)
   Genes: k141_22_168

29. Phosphatidylglycerol synthase (n-C14:0) (PGSA140)
   CDP-1,2-ditetradecanoylglycerol + Glycerol 3-phosphate => CMP + H+ + Phosphatidylglycerophosphate (ditetradecanoyl, n-C14:0)  (cytosol)

30. Phosphatidylglycerol phosphate phosphatase (n-C14:0) (PGPP140)
   H2O + Phosphatidylglycerophosphate (ditetradecanoyl, n-C14:0) => Phosphatidylglycerol (ditetradecanoyl, n-C14:0) + Phosphate  (cytosol)
   Genes: k141_7_30

31. Diacylglycerol kinase (n-C14:1) (DAGK141)
   1,2-Diacyl-sn-glycerol (ditetradec-7-enoyl, n-C14:1) + ATP => ADP + H+ + 1,2-ditetradec-7-enoyl-sn-glycerol 3-phosphate  (cytosol)

32. CDP-diacylglycerol synthetase (n-C14:1) (DASYN141), EC 2.7.7.41
   CTP + H+ + 1,2-ditetradec-7-enoyl-sn-glycerol 3-phosphate => CDP-1,2-ditetradec-7-enoylglycerol + Diphosphate  (cytosol)
   Genes: k141_22_168

33. Phosphatidylglycerol synthase (n-C14:1) (PGSA141)
   CDP-1,2-ditetradec-7-enoylglycerol + Glycerol 3-phosphate => CMP + H+ + Phosphatidylglycerophosphate (ditetradec-7-enoyl, n-C14:1)  (cytosol)

34. Phosphatidylglycerol phosphate phosphatase (n-C14:1) (PGPP141)
   H2O + Phosphatidylglycerophosphate (ditetradec-7-enoyl, n-C14:1) => Phosphatidylglycerol (ditetradec-7-enoyl, n-C14:1) + Phosphate  (cytosol)
   Genes: k141_7_30

35. Phosphatidylserine syntase (n-C14:1) (PSSA141)
   CDP-1,2-ditetradec-7-enoylglycerol + L-Serine => CMP + H+ + Phosphatidylserine (ditetradec-7-enoyl, n-C14:1)  (cytosol)
   Genes: k141_70_88

36. Phosphatidylserine decarboxylase (n-C14:1) (PSD141)
   H+ + Phosphatidylserine (ditetradec-7-enoyl, n-C14:1) => CO2 + Phosphatidylethanolamine (ditetradec-7-enoyl, n-C14:1)  (cytosol)
   Genes: k141_70_87

37. Diacylglycerol kinase (n-C16:0) (DAGK160), EC 2.7.1.107
   1,2-Diacyl-sn-glycerol (dihexadecanoyl, n-C16:0) + ATP => ADP + H+ + 1,2-dihexadecanoyl-sn-glycerol 3-phosphate  (cytosol)

38. CDP-diacylglycerol synthetase (n-C16:0) (DASYN160), EC 2.7.7.41
   CTP + H+ + 1,2-dihexadecanoyl-sn-glycerol 3-phosphate => CDP-1,2-dihexadecanoylglycerol + Diphosphate  (cytosol)
   Genes: k141_22_168

39. Phosphatidylglycerol synthase (n-C16:0) (PGSA160), EC 2.7.8.5
   CDP-1,2-dihexadecanoylglycerol + Glycerol 3-phosphate => CMP + H+ + Phosphatidylglycerophosphate (dihexadecanoyl, n-C16:0)  (cytosol)
   Genes: k141_7_32

40. Phosphatidylglycerol phosphate phosphatase (n-C16:0) (PGPP160), EC 3.1.3.27
   H2O + Phosphatidylglycerophosphate (dihexadecanoyl, n-C16:0) => Phosphatidylglycerol (dihexadecanoyl, n-C16:0) + Phosphate  (cytosol)
   Genes: k141_7_30

41. Diacylglycerol kinase (n-C16:1) (DAGK161)
   1,2-Diacyl-sn-glycerol (dihexadec-9-enoyl, n-C16:1) + ATP => ADP + H+ + 1,2-dihexadec-9-enoyl-sn-glycerol 3-phosphate  (cytosol)

42. CDP-diacylglycerol synthetase (n-C16:1) (DASYN161), EC 2.7.7.41
   CTP + H+ + 1,2-dihexadec-9-enoyl-sn-glycerol 3-phosphate => CDP-1,2-dihexadec-9-enoylglycerol + Diphosphate  (cytosol)
   Genes: k141_22_168

43. Phosphatidylglycerol synthase (n-C16:1) (PGSA161), EC 2.7.8.5
   CDP-1,2-dihexadec-9-enoylglycerol + Glycerol 3-phosphate => CMP + H+ + Phosphatidylglycerophosphate (dihexadec-9-enoyl, n-C16:1)  (cytosol)

44. Phosphatidylglycerol phosphate phosphatase (n-C16:1) (PGPP161), EC 3.1.3.27
   H2O + Phosphatidylglycerophosphate (dihexadec-9-enoyl, n-C16:1) => Phosphatidylglycerol (dihexadec-9-enoyl, n-C16:1) + Phosphate  (cytosol)
   Genes: k141_7_30

45. Phosphatidylserine syntase (n-C16:1) (PSSA161), EC 2.7.8.8
   CDP-1,2-dihexadec-9-enoylglycerol + L-Serine => CMP + H+ + Phosphatidylserine (dihexadec-9-enoyl, n-C16:1)  (cytosol)
   Genes: k141_70_88

46. Phosphatidylserine decarboxylase (n-C16:1) (PSD161), EC 4.1.1.65
   H+ + Phosphatidylserine (dihexadec-9-enoyl, n-C16:1) => CO2 + Phosphatidylethanolamine (dihexadec-9enoyl, n-C16:1)  (cytosol)
   Genes: k141_70_87

47. Diacylglycerol kinase (n-C18:0) (DAGK180)
   1,2-Diacyl-sn-glycerol (dioctadecanoyl, n-C18:0) + ATP => ADP + H+ + 1,2-dioctadecanoyl-sn-glycerol 3-phosphate  (cytosol)

48. CDP-diacylglycerol synthetase (n-C18:0) (DASYN180), EC 2.7.7.41
   CTP + H+ + 1,2-dioctadecanoyl-sn-glycerol 3-phosphate => CDP-1,2-dioctadecanoylglycerol + Diphosphate  (cytosol)
   Genes: k141_22_168

49. Phosphatidylglycerol synthase (n-C18:0) (PGSA180), EC 2.7.8.5
   CDP-1,2-dioctadecanoylglycerol + Glycerol 3-phosphate => CMP + H+ + Phosphatidylglycerophosphate (dioctadecanoyl, n-C18:0)  (cytosol)

50. Phosphatidylglycerol phosphate phosphatase (n-C18:0) (PGPP180), EC 3.1.3.27
   H2O + Phosphatidylglycerophosphate (dioctadecanoyl, n-C18:0) => Phosphatidylglycerol (dioctadecanoyl, n-C18:0) + Phosphate  (cytosol)
   Genes: k141_7_30

51. Diacylglycerol kinase (n-C18:1) (DAGK181)
   1,2-Diacyl-sn-glycerol (dioctadec-11-enoyl, n-C18:1) + ATP => ADP + H+ + 1,2-dioctadec-11-enoyl-sn-glycerol 3-phosphate  (cytosol)

52. CDP-diacylglycerol synthetase (n-C18:1) (DASYN181), EC 2.7.7.41
   CTP + H+ + 1,2-dioctadec-11-enoyl-sn-glycerol 3-phosphate => CDP-1,2-dioctadec-11-enoylglycerol + Diphosphate  (cytosol)
   Genes: k141_22_168

53. Phosphatidylglycerol synthase (n-C18:1) (PGSA181), EC 2.7.8.5
   CDP-1,2-dioctadec-11-enoylglycerol + Glycerol 3-phosphate => CMP + H+ + Phosphatidylglycerophosphate (dioctadec-11-enoyl, n-C18:1)  (cytosol)

54. Phosphatidylglycerol phosphate phosphatase (n-C18:1) (PGPP181), EC 3.1.3.27
   H2O + Phosphatidylglycerophosphate (dioctadec-11-enoyl, n-C18:1) => Phosphatidylglycerol (dioctadec-11-enoyl, n-C18:1) + Phosphate  (cytosol)
   Genes: k141_7_30

55. Glycerol 3 phosphate dehydrogenase  NAD (G3PD1ir), EC 1.1.1.8, 1.1.1.94
   Dihydroxyacetone phosphate + H+ + NADH <=> Glycerol 3-phosphate + NAD+  (cytosol)
   Genes: k141_58_22

56. Glycerol-3-phosphate acyltransferase (C12:0) (G3PAT120), EC 2.3.1.15
   Dodecanoyl-ACP (n-C12:0ACP) + Glycerol 3-phosphate => 1-dodecanoyl-sn-glycerol 3-phosphate + Acyl carrier protein  (cytosol)
   Genes: k141_79_46

57. 1-tetradecanoyl-sn-glycerol 3-phosphate O-acyltransferase (n-C12:0) (AGPAT120), EC 2.3.1.51
   1-dodecanoyl-sn-glycerol 3-phosphate + Dodecanoyl-ACP (n-C12:0ACP) => Acyl carrier protein + 1,2-didodecanoyl-sn-glycerol 3-phosphate  (cytosol)
   Genes: k141_66_49

58. Glycerol-3-phosphate acyltransferase (C14:1) (G3PAT141), EC 2.3.1.15
   Glycerol 3-phosphate + Cis-tetradec-7-enoyl-[acyl-carrier protein] (n-C14:1) => 1-tetradec-7-enoyl-sn-glycerol 3-phosphate + Acyl carrier protein  (cytosol)
   Genes: k141_79_46

59. 1-tetradec-7-enoyl-sn-glycerol 3-phosphate O-acyltransferase (n-C14:1) (AGPAT141), EC 2.3.1.51
   1-tetradec-7-enoyl-sn-glycerol 3-phosphate + Cis-tetradec-7-enoyl-[acyl-carrier protein] (n-C14:1) => Acyl carrier protein + 1,2-ditetradec-7-enoyl-sn-glycerol 3-phosphate  (cytosol)
   Genes: k141_66_49

60. Glycerol-3-phosphate acyltransferase (C16:1) (G3PAT161), EC 2.3.1.15
   Glycerol 3-phosphate + Cis-hexadec-9-enoyl-[acyl-carrier protein] (n-C16:1) => 1-hexadec-9-enoyl-sn-glycerol 3-phosphate + Acyl carrier protein  (cytosol)
   Genes: k141_79_46

61. 1-hexadec-7-enoyl-sn-glycerol 3-phosphate O-acyltransferase (n-C16:1) (AGPAT161), EC 2.3.1.51
   1-hexadec-9-enoyl-sn-glycerol 3-phosphate + Cis-hexadec-9-enoyl-[acyl-carrier protein] (n-C16:1) => Acyl carrier protein + 1,2-dihexadec-9-enoyl-sn-glycerol 3-phosphate  (cytosol)
   Genes: k141_66_49

62. Lysophospholipase L2 (2-acylglycerophosphoethanolamine, n-C14:1) (LPLIPAL2E141)
   2-Acyl-sn-glycero-3-phosphoethanolamine (n-C14:1) + H2O => Sn-Glycero-3-phosphoethanolamine + H+ + Tetradecenoate (n-C14:1)  (cytosol)

63. Glycerophosphodiester phosphodiesterase (Glycerophosphoethanolamine) (GPDDA2), EC 3.1.4.2, 3.1.4.46
   Sn-Glycero-3-phosphoethanolamine + H2O => Ethanolamine + Glycerol 3-phosphate + H+  (cytosol)

64. Lysophospholipase L2 (2-acylglycerophosphoethanolamine, n-C16:1) (LPLIPAL2E161)
   2-Acyl-sn-glycero-3-phosphoethanolamine (n-C16:1) + H2O => Sn-Glycero-3-phosphoethanolamine + H+ + Hexadecenoate (n-C16:1)  (cytosol)

65. Phosphatidylglycerol phosphate phosphatase (periplasm, n-C14:0) (PGPP120pp), EC 3.1.3.27
   H2O + Phosphatidylglycerophosphate (didodecanoyl, n-C12:0) => Phosphatidylglycerol (didodecanoyl, n-C12:0) + Phosphate  (periplasm)
   Genes: k141_7_30

66. Cardiolipin synthase (periplasmic, n-C12:0) (CLPNS120pp)
   2 Phosphatidylglycerol (didodecanoyl, n-C12:0) <=> Cardiolipin (tetradodecanoyl, n-C12:0) + Glycerol  (periplasm)
   Genes: k141_22_143 or k141_37_9

67. Cardiolipin hydrolase (periplasm, n-C12:0) (CLPNH120pp)
   Cardiolipin (tetradodecanoyl, n-C12:0) + H2O => H+ + 1,2-didodecanoyl-sn-glycerol 3-phosphate + Phosphatidylglycerol (didodecanoyl, n-C12:0)  (periplasm)

68. Phosphatidate phosphatase (periplasmic, n-C12:0) (PAPA120pp)
   H2O + 1,2-didodecanoyl-sn-glycerol 3-phosphate => 1,2-Diacyl-sn-glycerol (didodecanoyl, n-C12:0) + Phosphate  (periplasm)

69. Phospholipase A1 (phosphatidylglycerol, n-C12:0) (periplasm) (PLIPA1G120pp)
   H2O + Phosphatidylglycerol (didodecanoyl, n-C12:0) => 2-Acyl-sn-glycero-3-phosphoglycerol (n-C12:0) + Dodecanoate (n-C12:0) + H+  (periplasm)

70. Cardiolipin synthase (periplasmic, n-C14:0) (CLPNS140pp)
   2 Phosphatidylglycerol (ditetradecanoyl, n-C14:0) <=> Cardiolipin (tetratetradecanoyl, n-C14:0) + Glycerol  (periplasm)
   Genes: k141_22_143 or k141_37_9

71. Cardiolipin hydrolase (periplasm, n-C14:0) (CLPNH140pp)
   Cardiolipin (tetratetradecanoyl, n-C14:0) + H2O => H+ + 1,2-ditetradecanoyl-sn-glycerol 3-phosphate + Phosphatidylglycerol (ditetradecanoyl, n-C14:0)  (periplasm)

72. Phosphatidate phosphatase (periplasmic, n-C14:0) (PAPA140pp)
   H2O + 1,2-ditetradecanoyl-sn-glycerol 3-phosphate => 1,2-Diacyl-sn-glycerol (ditetradecanoyl, n-C14:0) + Phosphate  (periplasm)

73. Cardiolipin synthase (periplasmic, n-C14:1) (CLPNS141pp)
   2 Phosphatidylglycerol (ditetradec-7-enoyl, n-C14:1) <=> Cardiolipin (tetratetradec-7-enoyl, n-C14:1) + Glycerol  (periplasm)
   Genes: k141_22_143 or k141_37_9

74. Cardiolipin hydrolase (periplasm, n-C14:1) (CLPNH141pp)
   Cardiolipin (tetratetradec-7-enoyl, n-C14:1) + H2O => H+ + 1,2-ditetradec-7-enoyl-sn-glycerol 3-phosphate + Phosphatidylglycerol (ditetradec-7-enoyl, n-C14:1)  (periplasm)

75. Phosphatidate phosphatase (periplasmic, n-C14:1) (PAPA141pp)
   H2O + 1,2-ditetradec-7-enoyl-sn-glycerol 3-phosphate => 1,2-Diacyl-sn-glycerol (ditetradec-7-enoyl, n-C14:1) + Phosphate  (periplasm)

76. Phospholipase A1 (phosphatidylglycerol, n-C14:1) (periplasm) (PLIPA1G141pp)
   H2O + Phosphatidylglycerol (ditetradec-7-enoyl, n-C14:1) => 2-Acyl-sn-glycero-3-phosphoglycerol (n-C14:1) + H+ + Tetradecenoate (n-C14:1)  (periplasm)

77. Cardiolipin synthase (periplasmic, n-C16:0) (CLPNS160pp)
   2 Phosphatidylglycerol (dihexadecanoyl, n-C16:0) <=> Cardiolipin (tetrahexadecanoyl, n-C16:0) + Glycerol  (periplasm)
   Genes: k141_22_143 or k141_37_9

78. Cardiolipin hydrolase (periplasm, n-C16:0) (CLPNH160pp)
   Cardiolipin (tetrahexadecanoyl, n-C16:0) + H2O => H+ + 1,2-dihexadecanoyl-sn-glycerol 3-phosphate + Phosphatidylglycerol (dihexadecanoyl, n-C16:0)  (periplasm)

79. Phosphatidate phosphatase (periplasmic, n-C16:0) (PAPA160pp), EC 3.1.3.4
   H2O + 1,2-dihexadecanoyl-sn-glycerol 3-phosphate => 1,2-Diacyl-sn-glycerol (dihexadecanoyl, n-C16:0) + Phosphate  (periplasm)

80. Phospholipase A1 (phosphatidylglycerol, n-C16:0) (periplasm) (PLIPA1G160pp)
   H2O + Phosphatidylglycerol (dihexadecanoyl, n-C16:0) => 2-Acyl-sn-glycero-3-phosphoglycerol (n-C16:0) + H+ + Hexadecanoate (n-C16:0)  (periplasm)

81. Cardiolipin synthase (periplasmic, n-C16:1) (CLPNS161pp)
   2 Phosphatidylglycerol (dihexadec-9-enoyl, n-C16:1) <=> Cardiolipin (tetrahexadec-9-enoyl, n-C16:1) + Glycerol  (periplasm)
   Genes: k141_22_143 or k141_37_9

82. Cardiolipin hydrolase (periplasm, n-C16:1) (CLPNH161pp)
   Cardiolipin (tetrahexadec-9-enoyl, n-C16:1) + H2O => H+ + 1,2-dihexadec-9-enoyl-sn-glycerol 3-phosphate + Phosphatidylglycerol (dihexadec-9-enoyl, n-C16:1)  (periplasm)

83. Phosphatidate phosphatase (periplasmic, n-C16:1) (PAPA161pp)
   H2O + 1,2-dihexadec-9-enoyl-sn-glycerol 3-phosphate => 1,2-Diacyl-sn-glycerol (dihexadec-9-enoyl, n-C16:1) + Phosphate  (periplasm)

84. Phospholipase A1 (phosphatidylglycerol, n-C16:1) (periplasm) (PLIPA1G161pp)
   H2O + Phosphatidylglycerol (dihexadec-9-enoyl, n-C16:1) => 2-Acyl-sn-glycero-3-phosphoglycerol (n-C16:1) + H+ + Hexadecenoate (n-C16:1)  (periplasm)

85. Cardiolipin synthase (periplasmic, n-C18:0) (CLPNS180pp)
   2 Phosphatidylglycerol (dioctadecanoyl, n-C18:0) <=> Cardiolipin (tetraoctadecanoyl, n-C18:0) + Glycerol  (periplasm)
   Genes: k141_22_143 or k141_37_9

86. Cardiolipin hydrolase (periplasm, n-C18:0) (CLPNH180pp)
   Cardiolipin (tetraoctadecanoyl, n-C18:0) + H2O => H+ + 1,2-dioctadecanoyl-sn-glycerol 3-phosphate + Phosphatidylglycerol (dioctadecanoyl, n-C18:0)  (periplasm)

87. Phosphatidate phosphatase (periplasmic, n-C18:0) (PAPA180pp)
   H2O + 1,2-dioctadecanoyl-sn-glycerol 3-phosphate => 1,2-Diacyl-sn-glycerol (dioctadecanoyl, n-C18:0) + Phosphate  (periplasm)

88. Cardiolipin synthase (periplasmic, n-C18:1) (CLPNS181pp)
   2 Phosphatidylglycerol (dioctadec-11-enoyl, n-C18:1) <=> Cardiolipin (tetraoctadec-11-enoyl, n-C18:1) + Glycerol  (periplasm)
   Genes: k141_22_143 or k141_37_9

89. Cardiolipin hydrolase (periplasm, n-C18:1) (CLPNH181pp)
   Cardiolipin (tetraoctadec-11-enoyl, n-C18:1) + H2O => H+ + 1,2-dioctadec-11-enoyl-sn-glycerol 3-phosphate + Phosphatidylglycerol (dioctadec-11-enoyl, n-C18:1)  (periplasm)

90. Phosphatidate phosphatase (periplasmic, n-C18:1) (PAPA181pp)
   H2O + 1,2-dioctadec-11-enoyl-sn-glycerol 3-phosphate => 1,2-Diacyl-sn-glycerol (dioctadec-11-enoyl, n-C18:1) + Phosphate  (periplasm)

91. Phospholipase A1 (phosphatidylglycerol, n-C18:1) (periplasm) (PLIPA1G181pp)
   H2O + Phosphatidylglycerol (dioctadec-11-enoyl, n-C18:1) => 2-Acyl-sn-glycero-3-phosphoglycerol (n-C18:1) + H+ + Octadecenoate (n-C18:1)  (periplasm)

92. Phosphatidylglycerol phosphate phosphatase (periplasm, n-C14:0) (PGPP140pp)
   H2O + Phosphatidylglycerophosphate (ditetradecanoyl, n-C14:0) => Phosphatidylglycerol (ditetradecanoyl, n-C14:0) + Phosphate  (periplasm)
   Genes: k141_7_30

93. Phosphatidylglycerol phosphate phosphatase (periplasm, n-C14:1) (PGPP141pp)
   H2O + Phosphatidylglycerophosphate (ditetradec-7-enoyl, n-C14:1) => Phosphatidylglycerol (ditetradec-7-enoyl, n-C14:1) + Phosphate  (periplasm)
   Genes: k141_7_30

94. Phosphatidylglycerol phosphate phosphatase (periplasm, n-C16:0) (PGPP160pp), EC 3.1.3.27
   H2O + Phosphatidylglycerophosphate (dihexadecanoyl, n-C16:0) => Phosphatidylglycerol (dihexadecanoyl, n-C16:0) + Phosphate  (periplasm)
   Genes: k141_7_30

95. Phosphatidylglycerol phosphate phosphatase (periplasm, n-C16:1) (PGPP161pp), EC 3.1.3.27
   H2O + Phosphatidylglycerophosphate (dihexadec-9-enoyl, n-C16:1) => Phosphatidylglycerol (dihexadec-9-enoyl, n-C16:1) + Phosphate  (periplasm)
   Genes: k141_7_30

96. Phosphatidylglycerol phosphate phosphatase (periplasm, n-C18:0) (PGPP180pp), EC 3.1.3.27
   H2O + Phosphatidylglycerophosphate (dioctadecanoyl, n-C18:0) => Phosphatidylglycerol (dioctadecanoyl, n-C18:0) + Phosphate  (periplasm)
   Genes: k141_7_30

97. Phosphatidylglycerol phosphate phosphatase (periplasm, n-C18:1) (PGPP181pp), EC 3.1.3.27
   H2O + Phosphatidylglycerophosphate (dioctadec-11-enoyl, n-C18:1) => Phosphatidylglycerol (dioctadec-11-enoyl, n-C18:1) + Phosphate  (periplasm)
   Genes: k141_7_30

98. Phospholipase A1 (phosphatidylethanolamine, n-C12:0) (periplasm) (PLIPA1E120pp)
   H2O + Phosphatidylethanolamine (didodecanoyl, n-C12:0) => 2-Acyl-sn-glycero-3-phosphoethanolamine (n-C12:0) + Dodecanoate (n-C12:0) + H+  (periplasm)

99. Phospholipase A1 (phosphatidylethanolamine, n-C14:0) (periplasm) (PLIPA1E140pp)
   H2O + Phosphatidylethanolamine (ditetradecanoyl, n-C14:0) => 2-Acyl-sn-glycero-3-phosphoethanolamine (n-C14:0) + H+ + Tetradecanoate (n-C14:0)  (periplasm)

100. Phospholipase A1 (phosphatidylethanolamine, n-C14:1) (periplasm) (PLIPA1E141pp)
   H2O + Phosphatidylethanolamine (ditetradec-7-enoyl, n-C14:1) => 2-Acyl-sn-glycero-3-phosphoethanolamine (n-C14:1) + H+ + Tetradecenoate (n-C14:1)  (periplasm)

101. Phospholipase A1 (phosphatidylethanolamine, n-C16:1) (periplasm) (PLIPA1E161pp)
   H2O + Phosphatidylethanolamine (dihexadec-9enoyl, n-C16:1) => 2-Acyl-sn-glycero-3-phosphoethanolamine (n-C16:1) + H+ + Hexadecenoate (n-C16:1)  (periplasm)

102. Phospholipase A1 (phosphatidylethanolamine, n-C18:0) (periplasm) (PLIPA1E180pp), EC 3.1.1.32
   H2O + Phosphatidylethanolamine (dioctadecanoyl, n-C18:0) => 2-Acyl-sn-glycero-3-phosphoethanolamine (n-C18:0) + H+ + Octadecanoate (n-C18:0)  (periplasm)

103. Phospholipase A1  phosphatidylethanolamine  n C181   periplasm (PLIPA1E181d11pp)
   H2O + Phosphatidylethanolamine (dioctadec-11-enoyl, n-C18:1) => 2-Acyl-sn-glycero-3-phosphoethanolamine (n-C18:1) + H+ + Vaccenic acid  (periplasm)

104. Phospholipase A2 (phosphatidylethanolamine, n-C12:0) (periplasm) (PLIPA2E120pp)
   H2O + Phosphatidylethanolamine (didodecanoyl, n-C12:0) => 1-Acyl-sn-glycero-3-phosphoethanolamine (n-C12:0) + Dodecanoate (n-C12:0) + H+  (periplasm)

105. Lysophospholipase L1 (2-acylglycerophosphoethanolamine, n-C12:0) (periplasm) (LPLIPAL1E120pp)
   1-Acyl-sn-glycero-3-phosphoethanolamine (n-C12:0) + H2O => Dodecanoate (n-C12:0) + Sn-Glycero-3-phosphoethanolamine + H+  (periplasm)